Purine metabolism in Methanococcus voltae (strain ATCC BAA-1334 / A3)
Subsystem of Path2Models BMID000000141173, a genome-scale metabolic model of Methanococcus voltae (strain ATCC BAA-1334 / A3). It holds 60 reactions and 82 genes.
The model assigns no subsystems; reactions are grouped by the KEGG pathway of their KEGG reaction, so a group may be only a fragment of its pathway. Arrows are two-way because the pipeline did not curate directions.

- H(+) + AMP + 5-phosphoribosyl diphosphate <-> ATP + D-ribose 5-phosphate in the intracellular. ATP:D-ribose-5-phosphate diphosphotransferase (EC 2.7.6.1), encoded by Mvol_1643 or MetaCyc_GHV9_1687_MONOMER. KEGG R01049.
- H2O + L-glutamine zwitterion + 5-phosphoribosyl diphosphate <-> diphosphate(3-) + 5-phosphonato-D-ribosylaminium(1-) + L-glutamate in the intracellular. 5-phosphoribosylamine:diphosphate phospho-alpha-D-ribosyltransferase (glutamate-amidating) (EC 2.4.2.14), encoded by Mvol_0367 or MetaCyc_GHV9_379_MONOMER. KEGG R01072.
- H2O + 5'-xanthylate(2-) + ATP + L-glutamine zwitterion <-> 2 H(+) + diphosphate(3-) + GMP(3-) + AMP + L-glutamate in the intracellular. Xanthosine-5'-phosphate:L-glutamine amido-ligase (AMP-forming) (EC 6.3.4.1, 6.3.5.2), encoded by Mvol_0040 or Mvol_0100 or Mvol_1477 or MetaCyc_GHV9_1520_MONOMER or MetaCyc_GHV9_42_MONOMER or MetaCyc_GHV9_103_MONOMER. KEGG R01231.
- H2O + ATP + L-glutamine zwitterion + N(2)-formyl-N(1)-(5-phospho-D-ribosyl)glycinamide(2-) <-> H(+) + 2-(Formamido)-N1-(5-prime-phosphoribosyl)acetamidine + ADP + L-glutamate + phosphate in the intracellular. 5'-Phosphoribosylformylglycinamide:L-glutamine amido-ligase (ADP-forming) (EC 6.3.5.3), encoded by Mvol_0287 or Mvol_0882 or Mvol_1682 or MetaCyc_GHV9_895_MONOMER or MetaCyc_GHV9_1728_MONOMER or MetaCyc_GHV9_298_MONOMER. KEGG R04463.
- H(+) + ATP + 2-(Formamido)-N1-(5-prime-phosphoribosyl)acetamidine <-> H(+) + 5-amino-1-(5-phosphonato-D-ribosyl)imidazol-3-ium + ADP + phosphate in the intracellular. 2-(Formamido)-N1-(5-phosphoribosyl)acetamidine cyclo-ligase (ADP-forming) (EC 6.3.3.1), encoded by Mvol_0649 or MetaCyc_GHV9_662_MONOMER. KEGG R04208.
- 2 H(+) + 5-amino-1-(5-phosphonato-D-ribosyl)imidazole-4-carboxylate <-> CO(2) + 5-amino-1-(5-phosphonato-D-ribosyl)imidazol-3-ium in the intracellular. 1-(5-phospho-D-ribosyl)-5-amino-4-imidazolecarboxylate carboxy-lyase (EC 4.1.1.21), encoded by MetaCyc_GHV9_1388_MONOMER or MetaCyc_GHV9_1550_MONOMER. KEGG R04209.
- 2 H(+) + carbamoyl phosphate(2-) + ADP <-> CO(2) + NH4(+) + ATP in the intracellular. ATP:carbamate phosphotransferase (EC 2.7.2.2), no gene assigned. KEGG R00150.
- 2 H(+) + diphosphate(3-) + GMP(3-) + AMP <-> NH4(+) + 5'-xanthylate(2-) + ATP in the intracellular. Xanthosine-5'-phosphate:ammonia ligase (AMP-forming) (EC 6.3.4.1, 6.3.5.2), encoded by Mvol_0040 or Mvol_0100 or Mvol_1477 or MetaCyc_GHV9_1520_MONOMER. KEGG R01230.
- H(+) + NADH(2-) + 5'-xanthylate(2-) <-> IMP(2-) + H2O + NAD(+) in the intracellular. IMP:NAD+ oxidoreductase (EC 1.1.1.205), encoded by Mvol_1334 or Mvol_1352 or MetaCyc_GHV9_1360_MONOMER. KEGG R01130.
- IMP(2-) + H2O <-> 5-formamido-1-(5-phospho-D-ribosyl)imidazole-4-carboxamide(2-) in the intracellular. IMP 1,2-hydrolase (decyclizing) (EC 2.1.2.3, 3.5.4.10), encoded by Mvol_0162 or MetaCyc_GHV9_168_MONOMER. KEGG R01127.
- ATP + 5-amino-1-(5-phospho-D-ribosyl)imidazole-4-carboxamide(2-) + formate <-> 5-formamido-1-(5-phospho-D-ribosyl)imidazole-4-carboxamide(2-) + ADP + phosphate in the intracellular. 5-formaminoimidazole-4-carboxamide-1-beta-D-ribofuranosyl 5'-monophosphate synthetase (EC 6.3.4.-), encoded by Mvol_0265. KEGG R06975.
- 10-formyltetrahydrofolate(2-) + 5-amino-1-(5-phospho-D-ribosyl)imidazole-4-carboxamide(2-) <-> 5-formamido-1-(5-phospho-D-ribosyl)imidazole-4-carboxamide(2-) + (6S)-5,6,7,8-tetrahydrofolate in the intracellular. 10-Formyltetrahydrofolate:5'-phosphoribosyl-5-amino-4-imidazolecarboxamide formyltransferase (EC 2.1.2.3), encoded by Mvol_0265 or Mvol_1507. KEGG R04560.
- H(+) + N(2)-formyl-N(1)-(5-phospho-D-ribosyl)glycinamide(2-) + (6S)-5,6,7,8-tetrahydrofolate <-> 10-formyltetrahydrofolate(2-) + N(1)-(5-phospho-D-ribosyl)glycinamide(1-) in the intracellular. 10-Formyltetrahydrofolate:5'-phosphoribosylglycinamide formyltransferase (EC 2.1.2.2), encoded by Mvol_1507. KEGG R04325.
- H(+) + N(1)-(5-phospho-D-ribosyl)glycinamide(1-) + ADP + phosphate <-> glycine + ATP + 5-phosphonato-D-ribosylaminium(1-) in the intracellular. 5-Phospho-D-ribosylamine:glycine ligase (ADP-forming) (EC 6.3.4.13), encoded by Mvol_1663 or MetaCyc_GHV9_1707_MONOMER. KEGG R04144.
- H(+) + IMP(2-) + L-aspartate(1-) + GTP <-> 2 H(+) + GDP(2-) + N(6)-(1,2-dicarboxylatoethyl)-AMP(4-) + phosphate in the intracellular. IMP:L-aspartate ligase (GDP-forming) (EC 6.3.4.4), encoded by Mvol_1489 or MetaCyc_GHV9_1532_MONOMER. KEGG R01135.
- AMP + fumarate(2-) <-> N(6)-(1,2-dicarboxylatoethyl)-AMP(4-) in the intracellular. N6-(1,2-dicarboxyethyl)AMP AMP-lyase (fumarate-forming) (EC 4.3.2.2), encoded by Mvol_1664 or MetaCyc_GHV9_1708_MONOMER. KEGG R01083.
- H(+) + GTP + ADP <-> ATP + GDP(2-) in the intracellular. ATP:GDP phosphotransferase (EC 2.7.4.6, 2.7.4.8), encoded by Mvol_1361 or MetaCyc_GHV9_1387_MONOMER. KEGG R00330.
- H(+) + pyruvate + GTP <-> H(+) + GDP(2-) + phosphoenolpyruvate in the intracellular. GTP:pyruvate 2-O-phosphotransferase (EC 2.7.1.40), encoded by Mvol_1361. KEGG R00430.
- pyruvate + ATP <-> H(+) + ADP + phosphoenolpyruvate in the intracellular. ATP:pyruvate 2-O-phosphotransferase (EC 2.7.1.40), encoded by Mvol_1361 or Mvol_0206. KEGG R00200.
- pyruvate + dATP <-> H(+) + dADP + phosphoenolpyruvate in the intracellular. dATP:pyruvate 2-O-phosphotransferase (EC 2.7.1.40), encoded by Mvol_1361. KEGG R01138.
- ATP + dADP <-> dATP + ADP in the intracellular. ATP:dADP phosphotransferase (EC 2.7.4.6), encoded by Mvol_1361 or MetaCyc_GHV9_1387_MONOMER. KEGG R01137.
- thioredoxin + ATP <-> thioredoxin disulfide + H2O + dATP in the intracellular. 2'-Deoxyadenosine 5'-triphosphate:oxydized-thioredoxin 2'-oxidoreductase (EC 1.17.4.2), encoded by Mvol_1467. KEGG R02014.
- diphosphate(3-) + DNA <-> dATP + DNA in the intracellular. Deoxyadenosine 5'-triphosphate:DNA deoxynucleotidyltransferase (DNA-directed) (EC 2.7.7.7), encoded by Mvol_1407 or Mvol_1418 or Mvol_1419 or Mvol_1670. KEGG R00375.
- diphosphate(3-) + DNA <-> dGTP(3-) + DNA in the intracellular. Deoxyguanosine 5'-triphosphate:DNA deoxynucleotidyltransferase (DNA-directed) (EC 2.7.7.7), encoded by Mvol_1407 or Mvol_1418 or Mvol_1419 or Mvol_1670. KEGG R00376.
- H(+) + ATP + dGDP <-> dGTP(3-) + ADP in the intracellular. ATP:dGDP phosphotransferase (EC 2.7.4.6), encoded by Mvol_1361 or MetaCyc_GHV9_1387_MONOMER. KEGG R01857.
- thioredoxin + GTP <-> thioredoxin disulfide + H2O + dGTP(3-) in the intracellular. 2'-Deoxyguanosine 5'-triphosphate:oxydized-thioredoxin 2'-oxidoreductase (EC 1.17.4.2), encoded by Mvol_1467. KEGG R02020.
- H2O + dGTP(3-) <-> H(+) + diphosphate(3-) + dGMP(2-) in the intracellular. 2'-Deoxyguanosine 5'-triphosphate diphosphohydrolase (EC 3.5.4.25, 3.6.1.-, 3.6.1.19, 3.6.1.23, 3.6.1.55, 3.6.1.56), encoded by Mvol_1457. KEGG R01855.
- H2O + dGMP(2-) <-> 2'-deoxyguanosine + phosphate in the intracellular. 2'-Deoxyguanosine 5'-monophosphate phosphohydrolase (EC 3.1.3.2, 3.1.3.31, 3.1.3.5, 3.1.3.6, 3.6.1.11), encoded by Mvol_0166. KEGG R01968.
- H(+) + dGMP(2-) + ADP <-> ATP + 2'-deoxyguanosine in the intracellular. ATP:deoxyguanosine 5'-phosphotransferase (EC 2.7.1.113, 2.7.1.74), encoded by Mvol_0166. KEGG R01967.
- ATP <-> diphosphate(3-) + 3',5'-cyclic AMP(1-) in the intracellular. ATP diphosphate-lyase (cyclizing; 3',5'-cyclic-AMP-forming) (EC 4.6.1.1), encoded by Mvol_0357 or MetaCyc_GHV9_369_MONOMER. KEGG R00089.
- ATP + A 3'-phosphopolynucleotide <-> diphosphate(3-) + A 3'-phosphopolynucleotide in the intracellular. ATP:polynucleotide adenylyltransferase (EC 2.7.7.19, 2.7.7.48, 2.7.7.6), encoded by Mvol_0001 or Mvol_0002 or Mvol_0217 or Mvol_0221 or Mvol_0222 or Mvol_1026 or Mvol_1027 or Mvol_1028 or Mvol_1029 or Mvol_1030 or Mvol_1207 or Mvol_1445 or Mvol_1700 or Mvol_1070. KEGG R00435.
- A 3'-phosphopolynucleotide + GTP <-> diphosphate(3-) + A 3'-phosphopolynucleotide in the intracellular. GTP:RNA guanylyltransferase (DNA-directed) (EC 2.7.7.48, 2.7.7.6), encoded by Mvol_0001 or Mvol_0002 or Mvol_0217 or Mvol_0221 or Mvol_0222 or Mvol_1026 or Mvol_1027 or Mvol_1028 or Mvol_1029 or Mvol_1030 or Mvol_1207 or Mvol_1445 or Mvol_1700 or Mvol_1070. KEGG R00441.
- adenine + 5-phosphoribosyl diphosphate <-> diphosphate(3-) + AMP in the intracellular. AMP:diphosphate phospho-D-ribosyltransferase (EC 2.4.2.7, 2.4.2.8), encoded by Mvol_0959 or Mvol_1560 or MetaCyc_GHV9_971_MONOMER. KEGG R00190.
- H2O + ITP(3-) <-> H(+) + diphosphate(3-) + IMP(2-) in the intracellular. Inosine 5'-triphosphate pyrophosphohydrolase (EC 3.6.1.-, 3.6.1.19, 3.6.1.8), encoded by Mvol_1457. KEGG R00720.
- inosine + phosphate <-> IMP(2-) + H2O in the intracellular. Inosine 5'-monophosphate phosphohydrolase (EC 3.1.3.1, 3.1.3.31, 3.1.3.5), encoded by Mvol_0166. KEGG R01126.
- H2O + GTP <-> H(+) + diphosphate(3-) + GMP(3-) in the intracellular. GTP diphosphohydrolase (diphosphate-forming) (EC 3.5.4.25, 3.6.1.19, 3.6.1.55, 3.6.1.8, 3.6.1.9), encoded by Mvol_1457. KEGG R00426.
- guanosine + phosphate <-> GMP(3-) + H2O in the intracellular. Guanosine 5'-monophosphate phosphohydrolase (EC 3.1.3.1, 3.1.3.2, 3.1.3.25, 3.1.3.31, 3.1.3.5, 3.1.3.6, 3.6.1.11), encoded by Mvol_0166. KEGG R01227.
- guanine + 5-phosphoribosyl diphosphate <-> diphosphate(3-) + GMP(3-) in the intracellular. GMP:diphosphate 5-phospho-alpha-D-ribosyltransferase (EC 2.4.2.22, 2.4.2.7, 2.4.2.8), encoded by Mvol_0959 or Mvol_1560. KEGG R01229.
- H(+) + diphosphate(3-) + 5'-xanthylate(2-) <-> XTP(3-) + H2O in the intracellular. XTP pyrophosphohydrolase (EC 3.6.1.-, 3.6.1.19), encoded by Mvol_1457. KEGG R02720.
- dITP + H2O <-> H(+) + diphosphate(3-) + dIMP in the intracellular. 2'-Deoxyinosine-5'-triphosphate pyrophosphohydrolase (EC 3.6.1.-, 3.6.1.19), encoded by Mvol_1457. KEGG R03531.
- diphosphate(3-) + 3',5'-cyclic GMP(1-) <-> GTP in the intracellular. GTP diphosphate-lyase (cyclizing; 3',5'-cyclic-GMP-forming) (EC 4.6.1.1, 4.6.1.2), encoded by Mvol_0357. KEGG R00434.
- 5-phosphoribosyl diphosphate + 5-amino-4-imidazolecarboxyamide <-> diphosphate(3-) + 5-amino-1-(5-phospho-D-ribosyl)imidazole-4-carboxamide(2-) in the intracellular. 1-(5'-Phosphoribosyl)-5-amino-4-imidazolecarboxamide:pyrophosphate phosphoribosyltransferase (EC 2.4.2.7), encoded by Mvol_0959 or Mvol_1560. KEGG R04378.
- (2S)-2-[5-amino-1-(5-O-phosphonato-beta-D-ribosyl)imidazole-4-carboxamido]succinate <-> 5-amino-1-(5-phospho-D-ribosyl)imidazole-4-carboxamide(2-) + fumarate(2-) in the intracellular. 1-(5'-Phosphoribosyl)-5-amino-4-(N-succinocarboxamide)-imidazole AMP-lyase (EC 4.3.2.2), encoded by Mvol_1664 or MetaCyc_GHV9_1708_MONOMER. KEGG R04559.
- H(+) + ATP + sulfate <-> diphosphate(3-) + adenosine 5'-phosphosulfate in the intracellular. ATP:sulfate adenylyltransferase (EC 2.7.7.4), encoded by MetaCyc_GHV9_1032_MONOMER. KEGG R00529.
- pyruvate + dGTP(3-) <-> H(+) + dGDP + phosphoenolpyruvate in the intracellular. dGTP:pyruvate 2-O-phosphotransferase (EC 2.7.1.40), encoded by Mvol_1361. KEGG R01858.
- thioredoxin + ADP <-> thioredoxin disulfide + H2O + dADP in the intracellular. 2'-Deoxyadenosine 5'-diphosphate:oxidized-thioredoxin 2'-oxidoreductase (EC 1.17.4.1), no gene assigned. KEGG R02017.
- dADP + ADP <-> ATP + dAMP in the intracellular. ATP:dAMP phosphotransferase (EC 2.7.4.11, 2.7.4.3), encoded by Mvol_0902. KEGG R01547.
- H2O + dAMP <-> 2'-deoxyadenosine + phosphate in the intracellular. 2'-Deoxyadenosine 5'-monophosphate phosphohydrolase (EC 3.1.3.5), encoded by Mvol_0166. KEGG R02088.
- H(+) + dAMP + ADP <-> ATP + 2'-deoxyadenosine in the intracellular. ATP:deoxyadenosine 5'-phosphotransferase (EC 2.7.1.74, 2.7.1.76), encoded by Mvol_0166. KEGG R02089.
- H2O + 5'-xanthylate(2-) <-> xanthosine + phosphate in the intracellular. Xanthosine 5'-phosphate phosphohydrolase (EC 3.1.3.5), encoded by Mvol_0166. KEGG R02719.
- H(+) + (2S)-2-[5-amino-1-(5-O-phosphonato-beta-D-ribosyl)imidazole-4-carboxamido]succinate + ADP + phosphate <-> ATP + L-aspartate(1-) + 5-amino-1-(5-phosphonato-D-ribosyl)imidazole-4-carboxylate in the intracellular. 1-(5-Phosphoribosyl)-5-amino-4-carboxyimidazole:L-aspartate ligase (ADP-forming) (EC 6.3.2.6), encoded by Mvol_0883 or MetaCyc_GHV9_896_MONOMER. KEGG R04591.
- 5-amino-1-(5-phosphonato-D-ribosyl)imidazole-4-carboxylate <-> 5-carboxylatoamino-1-(5-O-phosphonato-D-ribosyl)imidazole(3-) in the intracellular. 5-carboxyamino-1-(5-phospho-D-ribosyl)imidazole carboxymutase (EC 5.4.99.18), encoded by Mvol_1362. KEGG R07405.
- ATP + ADP <-> ATP + ADP in the intracellular. ATP:ADP phosphatransferase (EC 2.4.2.12, 2.7.4.6, 3.6.4.10), encoded by Mvol_1361. KEGG R00124.
- AMP + ATP <-> 2 ADP in the intracellular. ATP:AMP phosphotransferase (EC 2.7.4.3), encoded by Mvol_0902 or MetaCyc_GHV9_915_MONOMER or MetaCyc_GHV9_1116_MONOMER. KEGG R00127.
- H(+) + ATP + IDP <-> ITP(3-) + ADP in the intracellular. ATP:IDP phosphotransferase (EC 2.7.4.6), encoded by Mvol_1361. KEGG R00722.
- dIDP + ATP <-> dITP + ADP in the intracellular. ATP:dIDP phosphotransferase (EC 2.7.4.6), encoded by Mvol_1361. KEGG R03530.
- H2O + ATP <-> H(+) + ADP + phosphate in the intracellular. ATP phosphohydrolase (EC 3.6.3.6), encoded by Mvol_0185 or Mvol_0186 or Mvol_0187 or Mvol_0188 or Mvol_0189 or Mvol_0190 or Mvol_0191 or Mvol_0192 or Mvol_0193 or MetaCyc_GHV9_1512_MONOMER or MetaCyc_GHV9_555_MONOMER or MetaCyc_GHV9_1386_MONOMER or MetaCyc_GHV9_1165_MONOMER. KEGG R00086.
- H(+) + AMP + ADP <-> adenosine + ATP in the intracellular. ATP:adenosine 5'-phosphotransferase (EC 2.7.1.20, 2.7.1.74), encoded by Mvol_0166. KEGG R00185.
- adenosine + phosphate <-> AMP + H2O in the intracellular. Adenosine 5'-monophosphate phosphohydrolase (EC 3.1.3.1, 3.1.3.2, 3.1.3.31, 3.1.3.5, 3.1.3.6, 3.6.1.11, 3.6.1.5, 3.6.1.9), encoded by Mvol_0166. KEGG R00183.
- adenosine + phosphate <-> adenine + alpha-D-ribose 1-phosphate(2-) in the intracellular. Adenosine:phosphate alpha-D-ribosyltransferase (EC 2.4.2.1, 2.4.2.28), no gene assigned. KEGG R01561.

Genes: Mvol_1643, MetaCyc_GHV9_1687_MONOMER, Mvol_0367, MetaCyc_GHV9_379_MONOMER, Mvol_1663, MetaCyc_GHV9_1707_MONOMER, Mvol_1507, Mvol_0649, MetaCyc_GHV9_662_MONOMER, Mvol_1664, MetaCyc_GHV9_1708_MONOMER, Mvol_0883, MetaCyc_GHV9_896_MONOMER, Mvol_0162, MetaCyc_GHV9_168_MONOMER, Mvol_0357, MetaCyc_GHV9_369_MONOMER, Mvol_0001, Mvol_0002, Mvol_0217, Mvol_0221, Mvol_0222, Mvol_1026, Mvol_1027, Mvol_1028, Mvol_1029, Mvol_1030, Mvol_1207, Mvol_1445, Mvol_1700, Mvol_1070, Mvol_1467, Mvol_1407, Mvol_1418, Mvol_1419, Mvol_1670, Mvol_1361, MetaCyc_GHV9_1387_MONOMER, Mvol_0902, MetaCyc_GHV9_915_MONOMER, MetaCyc_GHV9_1116_MONOMER, Mvol_1489, MetaCyc_GHV9_1532_MONOMER, Mvol_0166, Mvol_0959, Mvol_1560, MetaCyc_GHV9_971_MONOMER, Mvol_1334, Mvol_1352, MetaCyc_GHV9_1360_MONOMER, Mvol_0040, Mvol_0100, Mvol_1477, MetaCyc_GHV9_1520_MONOMER, MetaCyc_GHV9_42_MONOMER, MetaCyc_GHV9_103_MONOMER, Mvol_0287, Mvol_0882, Mvol_1682, MetaCyc_GHV9_895_MONOMER, MetaCyc_GHV9_1728_MONOMER, MetaCyc_GHV9_298_MONOMER, Mvol_1457, Mvol_0265, Mvol_1362, Mvol_0185, Mvol_0186, Mvol_0187, Mvol_0188, Mvol_0189, Mvol_0190, Mvol_0191, Mvol_0192, Mvol_0193, MetaCyc_GHV9_1512_MONOMER, MetaCyc_GHV9_555_MONOMER, MetaCyc_GHV9_1386_MONOMER, MetaCyc_GHV9_1165_MONOMER, Mvol_0206, MetaCyc_GHV9_1388_MONOMER, MetaCyc_GHV9_1550_MONOMER, MetaCyc_GHV9_1032_MONOMER